SRR9222326.asm1 (Gibbons-Lab/2021_microbiome_course_data): Respiratory chain
Organism: an organism or community that the file does not name
3 reactions and 5 genes.
The model file names no subsystems; reactions are grouped by the subsystem or pathway that their identifiers have in BiGG, VMH, KEGG or MetaCyc, so a group may be only a fragment of its pathway.

- Hydrogen [extracellular space] + 2 H+ [cytosol] + Menaquinone 6 [cytosol] -> 2 H+ [extracellular space] + Menaquinol 6 [cytosol]. HYDA1, encoded by k141_11_95 and k141_11_97 and k141_11_98.
- D-Lactate + Menaquinone 6 -> Menaquinol 6 + Pyruvate in the cytosol. LDH D1, encoded by k141_101_102.
- 3 H+ [cytosol] + Menaquinone 6 [cytosol] + NADPH [cytosol] -> 2 H+ [extracellular space] + Menaquinol 6 [cytosol] + NADP+ [cytosol]. NDH 1, encoded by k141_161_74.

Genes: k141_11_95, k141_11_97, k141_11_98, k141_101_102, k141_161_74